One subsystem of iEint (maureencarey/paradigm), a genome-scale metabolic model of an organism or community that the file does not name: 8 reactions and 3 genes.
The model file names no subsystems; reactions are grouped by the subsystem or pathway that their identifiers have in BiGG, VMH, KEGG or MetaCyc, so a group may be only a fragment of its pathway.

1. UDPglucose:D-glucose-6-phosphate 1-alpha-D-glucosyltransferase, EC 2.4.1.15
   Alpha-D-glucose 6 phosphate + UDPglucose -> H+ + Alpha,alpha'-Trehalose 6-phosphate + UDP  (cytoplasm)
   Genes: Eint_010700 or Eint_010770

2. Alpha,alpha-trehalase, EC 3.2.1.28
   H2O + Trehalose -> 2 D-Glucose  (extracellular)
   Genes: Eint_021330

3. Glycogen synthase (ggn -> glygn1)
   Primed glycogenin (glycogenin-8[1,4-Glc]) + 3 UDPglucose -> Glycogen, structure 1 (glycogenin-11[1,4-Glc]) + 3 H+ + 3 UDP  (cytoplasm)

4. 1,4-alpha-glucan branching enzyme (glygn1 -> glygn2)
   Glycogen, structure 1 (glycogenin-11[1,4-Glc]) -> Glycogen, structure 2 (glycogenin-1,6-{7[1,4-Glc], 4[1,4-Glc]})  (cytoplasm)

5. Glycogen phosphorylase (glygn2 -> dxtrn)
   Glycogen, structure 2 (glycogenin-1,6-{7[1,4-Glc], 4[1,4-Glc]}) + 3 Phosphate -> Phosphorylase-limit dextrin (glycogenin-1,6{4[1,4-Glc], 4[1,4-Glc]}) + 3 D-Glucose 1-phosphate  (cytoplasm)

6. Glycogen debranching enzyme
   Phosphorylase-limit dextrin (glycogenin-1,6{4[1,4-Glc], 4[1,4-Glc]}) + H2O -> D-Glucose + Glycogen, structure 3 (glycogenin-7[1,4-Glc])  (cytoplasm)

7. Glycogen phosphorylase (amyls -> glc-D)
   Glycogen, structure 3 (glycogenin-7[1,4-Glc]) + 7 Phosphate -> Tyr-194 of apo-glycogenin protein (primer for glycogen synthesis) + 7 D-Glucose 1-phosphate  (cytoplasm)

8. Glycogenin self-glucosylation
   Tyr-194 of apo-glycogenin protein (primer for glycogen synthesis) + 8 UDPglucose -> Primed glycogenin (glycogenin-8[1,4-Glc]) + 8 H+ + 8 UDP  (cytoplasm)

Subsystem: Starch and sucrose metabolism